# Cardiolipin Biosynthesis CL(15:0/i-16:0/i-19:0/22:0) (SMP0205327)

Organism: Homo sapiens
Category: Metabolite Pathway / Metabolic

## Description
Cardiolipin (CL) is an important component of the inner mitochondrial membrane where it constitutes about 20% of the total lipid composition. It is essential for the optimal function of numerous enzymes that are involved in mitochondrial energy metabolism (Wikipedia). Cardiolipin biosynthesis occurs mainly in the mitochondria, but there also exists an alternative synthesis route for CDP-diacylglycerol that takes place in the endoplasmic reticulum. This second route may supplement this pathway. All membrane-localized enzymes are coloured dark green in the image. First, dihydroxyacetone phosphate (or glycerone phosphate) from glycolysis is used by the cytosolic enzyme glycerol-3-phosphate dehydrogenase [NAD(+)] to synthesize sn-glycerol 3-phosphate. Second, the mitochondrial outer membrane enzyme glycerol-3-phosphate acyltransferase esterifies an acyl-group to the sn-1 position of sn-glycerol 3-phosphate to form 1-acyl-sn-glycerol 3-phosphate (lysophosphatidic acid or LPA). Third, the enzyme 1-acyl-sn-glycerol-3-phosphate acyltransferase converts LPA into phosphatidic acid (PA or 1,2-diacyl-sn-glycerol 3-phosphate) by esterifying an acyl-group to the sn-2 position of the glycerol backbone. PA is then transferred to the inner mitochondrial membrane to continue cardiolipin synthesis. Fourth, magnesium-dependent phosphatidate cytidylyltransferase catalyzes the conversion of PA into CDP-diacylglycerol. Fifth, CDP-diacylglycerol--glycerol-3-phosphate 3-phosphatidyltransferase synthesizes phosphatidylglycerophosphate (PGP). Sixth, phosphatidylglycerophosphatase and protein-tyrosine phosphatase dephosphorylates PGP to form phosphatidylglycerol (PG). Last, cardiolipin synthase catalyzes the synthesis of cardiolipin by transferring a phosphatidyl group from a second CDP-diacylglycerol to PG. It requires a divalent metal cation cofactor.